SRR9206224.asm1 (Gibbons-Lab/2021_microbiome_course_data): Transport, Outer Membrane
Organism: an organism or community that the file does not name
27 reactions and 4 genes.
The model file names no subsystems; reactions are grouped by the subsystem or pathway that their identifiers have in BiGG, VMH, KEGG or MetaCyc, so a group may be only a fragment of its pathway.

1. 1,4-alpha-D-glucan transport via diffusion (extracellular to periplasm) irreversible, EC 2.4.1.161
   1,4-alpha-D-glucan [extracellular space] → 1,4-alpha-D-glucan [periplasm]

2. 2 5 diketo D gluconate transport via diffusion  extracellular to periplasm
   2,5-diketo-D-gluconate [extracellular space] ⇌ 2,5-diketo-D-gluconate [periplasm]

3. 4-Hydroxybenzoate transport (extracellular)
   4-Hydroxybenzoate [extracellular space] ⇌ 4-Hydroxybenzoate [periplasm]

4. 4 Oxopentanoate transport via diffusion
   4 Oxopentanoate [extracellular space] ⇌ 4 Oxopentanoate [periplasm]

5. Ampicilin transport  extracellular
   Ampicillin [extracellular space] ⇌ Ampicillin [periplasm]

6. L Carnosine transport via diffusion  extracellular to periplasm
   L-Carnosine [extracellular space] ⇌ L-Carnosine [periplasm]

7. Chloramphenicol transport via TolC system
   Chloramphenicol [periplasm] + H+ [periplasm] → Chloramphenicol [extracellular space] + H+ [cytosol]
   Genes: (k141_4_92 and k141_4_93) or (k141_6_176 and k141_6_177)

8. Co transport via diffusion (extracellular to periplasm)
   Carbon monoxide [extracellular space] ⇌ Carbon monoxide [periplasm]
   Genes: none (spontaneous)

9. Doxorubicin transport via TolC system
   Doxorubicin [periplasm] + H+ [periplasm] → Doxorubicin [extracellular space] + H+ [cytosol]
   Genes: k141_4_92 and k141_4_93

10. Ferric-dicitrate transport via ton system (extracellular)
   Fe(III)dicitrate [extracellular space] + H+ [periplasm] → Fe(III)dicitrate [periplasm] + H+ [cytosol]

11. Fe-enterobactin transport via ton system (extracellular)
   Fe-enterobactin [extracellular space] + H+ [periplasm] → Fe-enterobactin [periplasm] + H+ [cytosol]

12. Fusidic acid transport via TolC system
   Fusidic acid [periplasm] + H+ [periplasm] → Fusidic acid [extracellular space] + H+ [cytosol]
   Genes: k141_4_92 and k141_4_93

13. Bicarbonate transport via diffusion (extracellular to periplasm)
   Bicarbonate [extracellular space] ⇌ Bicarbonate [periplasm]

14. L-cysteate transport via ABC system  (extracellular to periplasm)
   L-Cysteate [extracellular space] ⇌ L-Cysteate [periplasm]

15. Maltohexaose transport via diffusion (extracellular to periplasm) irreversible
   Maltohexaose [extracellular space] → Maltohexaose [periplasm]

16. MaltoseMaltotriose transport via diffusion (extracellular to periplasm) irreversible
   Maltose [extracellular space] → Maltose [periplasm]

17. M xylene  outer membrane porin transport
   M-Xylene [extracellular space] ⇌ M-Xylene [periplasm]

18. Phenylethanol transport difusion
   Phenylethyl alcohol [extracellular space] ⇌ Phenylethyl alcohol [periplasm]

19. Diphosphate transporter  periplasm
   Diphosphate [extracellular space] ⇌ Diphosphate [periplasm]

20. P xylene  outer membrane porin transport
   P-methyltoluene [extracellular space] ⇌ P-methyltoluene [periplasm]

21. R 3 Hydroxy acid transport diffusion C140  extracellularperiplasm
   3 Hydroxytetradecanoic acid [periplasm] ⇌ 3 Hydroxytetradecanoic acid [extracellular space]

22. Salmochelin S4 Fe III transport via ton system extracellular
   H+ [periplasm] + Salmochelin-S4-Fe-III [extracellular space] → H+ [cytosol] + Salmochelin-S4-Fe-III [periplasm]

23. Trinitrotoluene transport via diffusion  extracellular to periplasm  irreversible
   2 4 6 Trinitrotoluene [extracellular space] → 2 4 6 Trinitrotoluene [periplasm]

24. Toluene  outer membrane porin transport
   Toluene [extracellular space] ⇌ Toluene [periplasm]

25. Tetracycline transport via TolC system
   H+ [periplasm] + Tetracycline [periplasm] → H+ [cytosol] + Tetracycline [extracellular space]
   Genes: (k141_4_92 and k141_4_93) or (k141_6_176 and k141_6_177)

26. Novobiocin transport via diffusion (extracellular to periplasm)
   Novobiocin [extracellular space] ⇌ Novobiocin [periplasm]
   Genes: none (spontaneous)

27. Novobiocin transport via TolC system
   H+ [periplasm] + Novobiocin [periplasm] → H+ [cytosol] + Novobiocin [extracellular space]
   Genes: k141_4_92 and k141_4_93

Genes: k141_4_92, k141_4_93, k141_6_176, k141_6_177